Cardiolipin Biosynthesis CL(18:2(9Z,12Z)/22:5(4Z,7Z,10Z,13Z,16Z)/18:0/22:5(7Z,10Z,13Z,16Z,19Z)) (SMP0218549)

Organism: Homo sapiens
Category: Metabolite Pathway / Metabolic

Summary:
Cardiolipin (CL) is an important component of the inner mitochondrial membrane where it constitutes about 20% of the total lipid composition. It is essential for the optimal function of numerous enzymes that are involved in mitochondrial energy metabolism (Wikipedia). Cardiolipin biosynthesis occurs mainly in the mitochondria, but there also exists an alternative synthesis route for CDP-diacylglycerol that takes place in the endoplasmic reticulum. This second route may supplement this pathway. All membrane-localized enzymes are coloured dark green in the image. First, dihydroxyacetone phosphate (or glycerone phosphate) from glycolysis is used by the cytosolic enzyme glycerol-3-phosphate dehydrogenase [NAD(+)] to synthesize sn-glycerol 3-phosphate. Second, the mitochondrial outer membrane enzyme glycerol-3-phosphate acyltransferase esterifies an acyl-group to the sn-1 position of sn-glycerol 3-phosphate to form 1-acyl-sn-glycerol 3-phosphate (lysophosphatidic acid or LPA). Third, the enzyme 1-acyl-sn-glycerol-3-phosphate acyltransferase converts LPA into phosphatidic acid (PA or 1,2-diacyl-sn-glycerol 3-phosphate) by esterifying an acyl-group to the sn-2 position of the glycerol backbone. PA is then transferred to the inner mitochondrial membrane to continue cardiolipin synthesis. Fourth, magnesium-dependent phosphatidate cytidylyltransferase catalyzes the conversion of PA into CDP-diacylglycerol. Fifth, CDP-diacylglycerol--glycerol-3-phosphate 3-phosphatidyltransferase synthesizes phosphatidylglycerophosphate (PGP). Sixth, phosphatidylglycerophosphatase and protein-tyrosine phosphatase dephosphorylates PGP to form phosphatidylglycerol (PG). Last, cardiolipin synthase catalyzes the synthesis of cardiolipin by transferring a phosphatidyl group from a second CDP-diacylglycerol to PG. It requires a divalent metal cation cofactor.

References:
PMID 16678169, PMID 21173190, PMID 22409430, PMID 18238778, PMID 16460752, PMID 24549054, PMID 7772607, PMID 14702039, PMID 17974005